One subsystem of Results_151012_ethanol_0.25_iMM904_NADcorrected_1127_FTHFLm (tlawrence3/Tasmanian-Devil), a genome-scale metabolic model of Saccharomyces cerevisiae S288C: 11 reactions and 19 genes.
The model file names no subsystems; reactions are grouped by the subsystem or pathway that their identifiers have in BiGG, VMH, KEGG or MetaCyc, so a group may be only a fragment of its pathway.

1. Acetyl-CoA synthetase, EC 6.2.1.1
   Acetate + ATP + Coenzyme_A => Acetyl_CoA + AMP + Diphosphate  (cytosol)
   Genes: ACS2

2. Aldehyde dehydrogenase  acetylaldehyde  NADP   mitochondrial, EC 1.2.1.-, 1.2.1.4, 1.2.1.5
   Acetaldehyde + H2O + NADP+ => Acetate + 2 H + Nicotinamide adenine dinucleotide phosphate reduced  (mitochondrion)
   Genes: ALD5 or ALD4

3. Acetyl CoA synthetase, EC 6.2.1.1
   Acetate + ATP + Coenzyme_A => Acetyl_CoA + AMP + Diphosphate  (mitochondrion)
   Genes: ACS1

4. Acetyl CoA hydrolase  mitochondrial  irreversible, EC 3.1.2.1
   Acetyl_CoA + H2O => Acetate + Coenzyme_A + H  (mitochondrion)
   Genes: ACH1

5. Homocitrate synthase
   Acetyl_CoA + 2_Oxoglutarate + H2O => Coenzyme_A + H + 2 Hydroxybutane 1 2 4 tricarboxylate  (mitochondrion)

6. Glycine cleavage complex  lipoamide   mitochondrial, EC 1.8.1, 1.8.1.4
   Dihydrolipoamide + NAD+ <=> H + Lipoamide + Nicotinamide adenine dinucleotide reduced  (mitochondrion)
   Genes: GCV1 and GCV2 and GCV3 and LPD1

7. L Lactate dehydrogenase  cytosolicmitochondrial
   2 Ferricytochrome_c [mitochondrion] + L_Lactate [cytosol] => 2 Ferrocytochrome_c [mitochondrion] + Pyruvate [cytosol]
   Genes: (CYB2 and CYC7) or (CYB2 and CYC1)

8. Pyruvate decarboxylase, EC 4.1.1.1
   H + Pyruvate => Acetaldehyde + CO2  (cytosol)
   Genes: PDC6 or PDC5 or PDC1

9. Alcohol dehydrogenase  reverse rxn  acetaldehyde   ethanol, EC 1.1.1.1, 1.1.1.71
   Acetaldehyde + H + Nicotinamide adenine dinucleotide reduced => Ethanol + NAD+  (cytosol)
   Genes: ADH1 or ADH4 or ADH5

10. Alcohol dehydrogenase (ethanol), EC 1.1.1.1, 1.1.1.71
   Ethanol + NAD+ <=> Acetaldehyde + H + Nicotinamide adenine dinucleotide reduced  (cytosol)
   Genes: SFA1

11. Pyruvate decarboxylase  acetoin forming
   Acetaldehyde + H + Pyruvate => R Acetoin + CO2  (cytosol)
   Genes: PDC1 or PDC6 or PDC5

Genes: ACH1, ACS2, ACS1, ADH1, ADH4, ADH5, SFA1, ALD5, ALD4, GCV1, GCV2, GCV3, LPD1, CYB2, CYC7, CYC1, PDC6, PDC5, PDC1

Subsystem: Pyruvate metabolism